A KEGG organism pathway
Organism: Bifidobacterium breve 12L (Prokaryotes > Bacteria > Actinomycetota > Bifidobacterium)
Projected from a reference pathway through KEGG orthologs, so not all of it need apply to this organism.

Genes:
  B12L_0552: DNA polymerase III alpha subunit [K02342; EC 2.7.7.7]
  dnaE (B12L_1243): DNA polymerase III alpha subunit [K02337; EC 2.7.7.7]
  dnaX (B12L_0133): DNA polymerase III subunit gamma/tau [K02343; EC 2.7.7.7]
  B12L_0164: DNA polymerase III, delta' subunit [K02341; EC 2.7.7.7]
  holA (B12L_1024): DNA polymerase III, delta subunit [K02340; EC 2.7.7.7]
  dnaN (B12L_0002): DNA polymerase III, beta chain [K02338; EC 2.7.7.7]
  dnaB (B12L_0207): Replicative DNA helicase [K02314; EC 5.6.2.3]
  dnaG (B12L_0464): DNA primase [K02316; EC 2.7.7.101]
  B12L_1391: Single-strand DNA binding protein [K03111]
  B12L_0217: Single-strand DNA binding protein [K03111]
  B12L_1527: Ribonuclease HI [K03469; EC 3.1.26.4]
  B12L_0348: Ribonuclease HII [K03470; EC 3.1.26.4]
  ligA (B12L_0586): NAD-dependent DNA ligase [K01972; EC 6.5.1.2]

Name of this pathway: DNA replication - Bifidobacterium breve 12L
KEGG pathway bbre03030
Class: Genetic Information Processing > Replication and repair

A complex network of interacting proteins and enzymes is required for DNA replication. Generally, DNA replication follows a multistep enzymatic pathway. At the DNA replication fork, a DNA helicase (DnaB or MCM complex) precedes the DNA synthetic machinery and unwinds the duplex parental DNA in cooperation with the SSB or RPA. On the leading strand, replication occurs continuously in a 5 to 3 direction, whereas on the lagging strand, DNA replication occurs discontinuously by synthesis and joining of short Okazaki fragments. In prokaryotes, the leading strand replication apparatus consists of a DNA polymerase (pol III core), a sliding clamp (beta), and a clamp loader (gamma delta complex). The DNA primase (DnaG) is needed to form RNA primers. Normally, during replication of the lagging-strand DNA template, an RNA primer is removed either by an RNase H or by the 5 to 3 exonuclease activity of DNA pol I, and the DNA ligase joins the Okazaki fragments. In eukaryotes, three DNA polymerases (alpha, delta, and epsilon) have been identified. DNA primase forms a permanent complex with DNA polymerase alpha. PCNA and RFC function as a clamp and a clamp loader. FEN 1 and RNase H1 remove the RNA from the Okazaki fragments and DNA ligase I joins the DNA.
